One subsystem of GCA_006742065.1 (dienerlab/2026_strain_course), a genome-scale metabolic model of an organism or community that the file does not name: 4 reactions and 1 gene.

reaction | equation | compartment | EC | gene rule | PMID
Isopentenyl-diphosphate delta3-delta2-isomerase | Isopentenyldiphosphate <=> DMAPP | cytosol | 5.3.3.2 | - | -
Dimethylallyl-diphosphate:isopentenyl-diphosphate | Isopentenyldiphosphate + DMAPP <=> PPi + H+ + Geranyldiphosphate | cytosol | 2.5.1.1 | AP019716_1_1415 | -
Geranyl-diphosphate:isopentenyl-diphosphate geranyltrans-transferase | Isopentenyldiphosphate + Geranyldiphosphate => PPi + H+ + Farnesyldiphosphate | cytosol | 2.5.1.10 | AP019716_1_1415 | -
Isopentenyl phosphate isomerase | Isopentenyl phosphate <=> DMAP | cytosol | 5.3.3.2 | - | -

Subsystem: bisabolene biosynthesis (engineered)